Path2Models BMID000000142474: D-Glutamine and D-glutamate metabolism
Organism: Helicobacter pylori (strain Sat464)
6 reactions and 6 genes.
The model assigns no subsystems; reactions are grouped by the KEGG pathway of their KEGG reaction, so a group may be only a fragment of its pathway. Arrows are two-way because the pipeline did not curate directions.

1. UDP-N-acetylmuramoyl-L-alanine:D-glutamate ligase(ADP-forming) (MNXR5205_i), EC 6.3.2.9
   H(+) + ADP + phosphate + UDP-N-acetylmuramoyl-L-alanyl-D-glutamate(4-) <-> UDP-N-acetylmuramoyl-L-alaninate(3-) + ATP + D-glutamate  (intracellular)
   Genes: HPSAT_04290
   KEGG R02783

2. glutamate racemase (MNXR31606_i), EC 5.1.1.3
   L-glutamate <-> D-glutamate  (intracellular)
   Genes: HPSAT_04060
   KEGG R00260

3. UDP-N-acetylmuramate:L-alanine ligase (ADP-forming) (MNXR55986_i), EC 6.3.2.8
   H(+) + UDP-N-acetylmuramoyl-L-alaninate(3-) + ADP + phosphate <-> ATP + L-alanine zwitterion + UDP-N-acetyl-alpha-D-muramate  (intracellular)
   Genes: HPSAT_03675
   KEGG R03193

4. L-Glutamine amidohydrolase (MNXR32746_i), EC 1.4.1.13, 1.4.7.1, 3.5.1.2, 3.5.1.38, 4.3.3.6, 6.3.5.4, 6.3.5.5
   H2O + L-glutamine zwitterion <-> NH4(+) + L-glutamate  (intracellular)
   Genes: HPSAT_04215
   KEGG R00256

5. L-Glutamate:NADP+ oxidoreductase (deaminating) (MNXR33333_i), EC 1.4.1.13, 1.4.1.2, 1.4.1.3, 1.4.1.4
   H2O + NADP(+) + L-glutamate <-> H(+) + NH4(+) + 2-oxoglutarate + NADPH  (intracellular)
   Genes: HPSAT_05125 or HPSAT_03430
   KEGG R00248

6. L-glutamate:NAD+ oxidoreductase (deaminating) (MNXR32818_i), EC 1.4.1.2, 1.4.1.3, 1.4.1.4
   H2O + NAD(+) + L-glutamate <-> H(+) + NADH(2-) + NH4(+) + 2-oxoglutarate  (intracellular)
   Genes: HPSAT_05125 or HPSAT_03430
   KEGG R00243